SRR9220520.asm1 (Gibbons-Lab/2021_microbiome_course_data): Aromatic Compound degradation
Organism: an organism or community that the file does not name
5 reactions and 3 genes.
The model file names no subsystems; reactions are grouped by the subsystem or pathway that their identifiers have in BiGG, VMH, KEGG or MetaCyc, so a group may be only a fragment of its pathway.

1. Benzyl alcohol dehydrogenase (BZALDH), EC 1.1.1.1, 1.1.1.21, 1.1.1.90
   Benzyl alcohol + Nicotinamide adenine dinucleotide <=> Benzaldehyde + H+ + Nicotinamide adenine dinucleotide - reduced  (cytosol)
   Genes: k141_26_168
   KEGG R01487, R01763; MetaNetX MNXR96362

2. Benzaldehyde dehydrogenase (BZDH), EC 1.2.1.28, 1.2.1.29
   Benzaldehyde + H2O + Nicotinamide adenine dinucleotide <=> Benzoate + 2 H+ + Nicotinamide adenine dinucleotide - reduced  (cytosol)
   Rhea 11840, 11841; KEGG R01419, R01486; MetaNetX MNXR96365

3. Succinyl:benzoate CoA transferase (SUCBZT1)
   Benzoate + 4 H+ + Succinyl-CoA <=> Benzoyl-CoA + Succinate  (cytosol)
   MetaNetX MNXR104614

4. Benzoylsuccinyl-CoA thiolase (BSCT)
   Coenzyme A + 4 H+ + O-Succinylbenzoyl-CoA <=> Benzoyl-CoA + Succinyl-CoA  (cytosol)
   MetaNetX MNXR96324

5. 2-[hydroxy(phenyl)methyl]-succinyl-CoA dehydrogenase (HMPSCD)
   (Hydroxymethylphenyl)succinyl-CoA + Nicotinamide adenine dinucleotide <=> H+ + Nicotinamide adenine dinucleotide - reduced + O-Succinylbenzoyl-CoA  (cytosol)
   Genes: k141_14_181 and k141_14_485
   MetaNetX MNXR100668

Genes: k141_26_168, k141_14_181, k141_14_485